guanosine nucleotides degradation III in an organism or community that the file does not name
Subsystem of BL (cumbof/muODE), a genome-scale metabolic model of an organism or community that the file does not name. It holds 15 reactions and 1 gene.

1. Adenosine 5'-monophosphate phosphohydrolase (rxn00132_c0), EC 3.1.3.5
   H2O + AMP → Phosphate + Adenosine  (cytosol)
   Genes: CP001095_1_138

2. Cytidine-5'-monophosphate phosphohydrolase (rxn00363_c0), EC 3.1.3.5
   H2O + CMP → Phosphate + Cytidine  (cytosol)
   Genes: CP001095_1_138

3. Uridine 5'-monophosphate phosphohydrolase (rxn00708_c0), EC 3.1.3.5
   H2O + UMP → Phosphate + Uridine  (cytosol)
   Genes: CP001095_1_138

4. Inosine 5'-monophosphate phosphohydrolase (rxn00831_c0), EC 3.1.3.5
   H2O + IMP → Phosphate + Inosine  (cytosol)
   Genes: CP001095_1_138

5. Guanosine 5'-monophosphate phosphohydrolase (rxn00913_c0), EC 3.1.3.5
   H2O + GMP → Phosphate + Guanosine  (cytosol)
   Genes: CP001095_1_138

6. Thymidylate 5'-phosphohydrolase (rxn01145_c0), EC 3.1.3.5
   H2O + dTMP → Phosphate + Thymidine  (cytosol)
   Genes: CP001095_1_138

7. 2'-Deoxycytidine 5'-monophosphate phosphohydrolase (rxn01218_c0), EC 3.1.3.5
   H2O + dCMP → Phosphate + Deoxycytidine  (cytosol)
   Genes: CP001095_1_138

8. 2'-Deoxyguanosine 5'-monophosphate phosphohydrolase (rxn01445_c0), EC 3.1.3.5
   H2O + dGMP → Phosphate + Deoxyguanosine  (cytosol)
   Genes: CP001095_1_138

9. 2'-Deoxyadenosine 5'-monophosphate phosphohydrolase (rxn01507_c0), EC 3.1.3.5
   H2O + dAMP → Phosphate + Deoxyadenosine  (cytosol)
   Genes: CP001095_1_138

10. 2'-Deoxyuridine 5'-monophosphate phosphohydrolase (rxn01521_c0), EC 3.1.3.5
   H2O + dUMP → Phosphate + Deoxyuridine  (cytosol)
   Genes: CP001095_1_138

11. Nicotinamide ribonucleotide phosphohydrolase (rxn01670_c0), EC 3.1.3.5
   H2O + Nicotinamide ribonucleotide → Phosphate + N-Ribosylnicotinamide  (cytosol)
   Genes: CP001095_1_138

12. Xanthosine 5'-phosphate phosphohydrolase (rxn01961_c0), EC 3.1.3.5
   H2O + XMP → Phosphate + Xanthosine  (cytosol)
   Genes: CP001095_1_138

13. Nicotinate D-ribonucleotide phosphohydrolase (rxn02400_c0), EC 3.1.3.5
   H2O + Nicotinate ribonucleotide → Phosphate + Nicotinate D-ribonucleoside  (cytosol)
   Genes: CP001095_1_138

14. 5'-ribonucleotide phosphohydrolase (rxn05050_c0), EC 3.1.3.5
   H2O + 5'-Ribonucleotide → Phosphate + H+ + Ribonucleoside  (cytosol)
   Genes: CP001095_1_138

15. 5'-nucleotidase (dIMP) (rxn09010_c0), EC 3.1.3.5
   H2O + dIMP → Phosphate + Deoxyinosine  (cytosol)
   Genes: CP001095_1_138